Cardiolipin Biosynthesis CL(18:1(11Z)/20:4(5Z,8Z,11Z,14Z)/20:4(5Z,8Z,11Z,14Z)/18:1(9Z)) (SMP0070633, PW071649)

Organism: Mus musculus
Category: Metabolite Pathway / Metabolic
Propagated by homology from SMP0028737

Description
Cardiolipin (CL) is an important component of the inner mitochondrial membrane where it constitutes about 20% of the total lipid composition. It is essential for the optimal function of numerous enzymes that are involved in mitochondrial energy metabolism (Wikipedia). Cardiolipin biosynthesis occurs mainly in the mitochondria, but there also exists an alternative synthesis route for CDP-diacylglycerol that takes place in the endoplasmic reticulum. This second route may supplement this pathway. All membrane-localized enzymes are coloured dark green in the image. First, dihydroxyacetone phosphate (or glycerone phosphate) from glycolysis is used by the cytosolic enzyme glycerol-3-phosphate dehydrogenase [NAD(+)] to synthesize sn-glycerol 3-phosphate. Second, the mitochondrial outer membrane enzyme glycerol-3-phosphate acyltransferase esterifies an acyl-group to the sn-1 position of sn-glycerol 3-phosphate to form 1-acyl-sn-glycerol 3-phosphate (lysophosphatidic acid or LPA). Third, the enzyme 1-acyl-sn-glycerol-3-phosphate acyltransferase converts LPA into phosphatidic acid (PA or 1,2-diacyl-sn-glycerol 3-phosphate) by esterifying an acyl-group to the sn-2 position of the glycerol backbone. PA is then transferred to the inner mitochondrial membrane to continue cardiolipin synthesis. Fourth, magnesium-dependent phosphatidate cytidylyltransferase catalyzes the conversion of PA into CDP-diacylglycerol. Fifth, CDP-diacylglycerol--glycerol-3-phosphate 3-phosphatidyltransferase synthesizes phosphatidylglycerophosphate (PGP). Sixth, phosphatidylglycerophosphatase and protein-tyrosine phosphatase dephosphorylates PGP to form phosphatidylglycerol (PG). Last, cardiolipin synthase catalyzes the synthesis of cardiolipin by transferring a phosphatidyl group from a second CDP-diacylglycerol to PG. It requires a divalent metal cation cofactor.

Proteins
Glycerol-3-phosphate acyltransferase 1, mitochondrial (Gpam, Q61586); Phosphatidylglycerophosphatase and protein-tyrosine phosphatase 1 (Ptpmt1, Q66GT5); CDP-diacylglycerol--glycerol-3-phosphate 3-phosphatidyltransferase, mitochondrial (Pgs1, Q8BHF7); Phosphatidate cytidylyltransferase 2 (Cds2, Q99L43); 1-acyl-sn-glycerol-3-phosphate acyltransferase epsilon (Agpat5, Q9D1E8); Cardiolipin synthase (CMP-forming) (Crls1, Q80ZM8); Glycerol-3-phosphate dehydrogenase [NAD(+)], cytoplasmic (Gpd1, P13707)

Metabolites
Arachidonyl-CoA; CDP-DG(18:1(11Z)/20:4(5Z,8Z,11Z,14Z)); CDP-DG(20:4(5Z,8Z,11Z,14Z)/18:1(9Z)); CL(18:1(11Z)/20:4(5Z,8Z,11Z,14Z)/20:4(5Z,8Z,11Z,14Z)/18:1(9Z)); Coenzyme A; Cytidine monophosphate; Cytidine triphosphate; Dihydroxyacetone phosphate; Glycerol 3-phosphate; Hydrogen Ion; LPA(18:1(11Z)/0:0); NAD; NADH; PA(18:1(11Z)/20:4(5Z,8Z,11Z,14Z)); PG(18:1(11Z)/20:4(5Z,8Z,11Z,14Z)); PGP(18:1(11Z)/20:4(5Z,8Z,11Z,14Z)); Phosphate; Pyrophosphate; Water; cis-Vaccenoyl-CoA

Steps
1. NADH + Dihydroxyacetone phosphate + Hydrogen Ion => NAD + Glycerol 3-phosphate; catalyst: Glycerol-3-phosphate dehydrogenase [NAD(+)], cytoplasmic (Gpd1)
2. Glycerol 3-phosphate + cis-Vaccenoyl-CoA => Coenzyme A + LPA(18:1(11Z)/0:0); catalyst: Glycerol-3-phosphate acyltransferase 1, mitochondrial (Gpam)
3. Arachidonyl-CoA + LPA(18:1(11Z)/0:0) => Coenzyme A + PA(18:1(11Z)/20:4(5Z,8Z,11Z,14Z)); catalyst: 1-acyl-sn-glycerol-3-phosphate acyltransferase epsilon (Agpat5)
4. Transport: PA(18:1(11Z)/20:4(5Z,8Z,11Z,14Z)) [Mitochondrial Outer Membrane] => PA(18:1(11Z)/20:4(5Z,8Z,11Z,14Z)) [Mitochondrial Inner Membrane]
5. Cytidine triphosphate + PA(18:1(11Z)/20:4(5Z,8Z,11Z,14Z)) => CDP-DG(18:1(11Z)/20:4(5Z,8Z,11Z,14Z)) + Pyrophosphate; catalyst: Phosphatidate cytidylyltransferase 2 (Cds2); EC 2.7.7.41
6. CDP-DG(18:1(11Z)/20:4(5Z,8Z,11Z,14Z)) + Glycerol 3-phosphate => Cytidine monophosphate + PGP(18:1(11Z)/20:4(5Z,8Z,11Z,14Z)); catalyst: CDP-diacylglycerol--glycerol-3-phosphate 3-phosphatidyltransferase, mitochondrial (Pgs1); EC 2.7.8.5
7. Water + PGP(18:1(11Z)/20:4(5Z,8Z,11Z,14Z)) => PG(18:1(11Z)/20:4(5Z,8Z,11Z,14Z)) + Phosphate; catalyst: Phosphatidylglycerophosphatase and protein-tyrosine phosphatase 1 (Ptpmt1)
8. PG(18:1(11Z)/20:4(5Z,8Z,11Z,14Z)) + CDP-DG(20:4(5Z,8Z,11Z,14Z)/18:1(9Z)) => Cytidine monophosphate + CL(18:1(11Z)/20:4(5Z,8Z,11Z,14Z)/20:4(5Z,8Z,11Z,14Z)/18:1(9Z)); catalyst: Cardiolipin synthase (CMP-forming) (Crls1)

Linked pathways
Glycolysis via Dihydroxyacetone phosphate

References
PMID 22409430